Path2Models BMID000000140205: Reactions with no subsystem (part 2 of 6)
Organism: Shewanella sediminis (strain HAW-EB3)
793 reactions and 630 genes.

132. MNXR62331_i, EC 1.2.1.27
   H(+) + NADH(2-) + bicarbonate + propanoyl-CoA <=> CoA + H2O + NAD(+) + (S)-methylmalonate semialdehyde  (intracellular)

133. RXN-14056
   (R)-methylmalonate-semialdehyde <=> (S)-methylmalonate semialdehyde  (intracellular)

134. 3-methyl-2-oxobutanoate:NAD+ oxidoreductase (CoA-mehtylpropanoylating), EC 1.2.1.25
   CoA + 3-methyl-2-oxobutanoate + NAD(+) <=> NADH(2-) + CO(2) + isobutyryl-CoA  (intracellular)
   Genes: MetaCyc_GH7Q_2417_MONOMER

135. MNXR63794_i, EC 2.3.1.41
   H(+) + an octanoyl-[acp] + malonyl-CoA <=> CoA + CO(2) + a 3-oxo-decanoyl-[acp]  (intracellular)
   Genes: MetaCyc_GH7Q_1691_MONOMER or MetaCyc_GH7Q_1805_MONOMER or MetaCyc_GH7Q_2724_MONOMER

136. MNXR37882_i, EC 2.3.1.41
   CO(2) + a 3-oxo-decanoyl-[acp] + holo-[acyl-carrier protein] <=> an octanoyl-[acp] + a malonyl-[acp]  (intracellular)

137. MNXR23950_i, EC 1.3.1.9
   H(+) + NADH(2-) + a trans oct-2-enoyl-[acp] <=> an octanoyl-[acp] + NAD(+)  (intracellular)

138. fluoroacetaldehyde:NAD+ oxidoreductase, EC 1.2.1.69
   H2O + fluoroacetaldehyde + NAD(+) <=> 2 H(+) + NADH(2-) + fluoroacetate  (intracellular)

139. MNXR23954_i, EC 1.3.1.9
   H(+) + NADH(2-) + a trans hexadecenoyl-[acp] <=> a palmitoyl-[acp] + NAD(+)  (intracellular)

140. MNXR37887_i, EC 3.1.2.14
   H2O + a palmitoyl-[acp] <=> H(+) + palmitate + holo-[acyl-carrier protein]  (intracellular)

141. MNXR37885_i, EC 2.3.1.41
   CO(2) + a 3-oxo-palmitoyl-[acp] + holo-[acyl-carrier protein] <=> a myristoyl-[acp] + a malonyl-[acp]  (intracellular)
   Genes: MetaCyc_GH7Q_1805_MONOMER or MetaCyc_GH7Q_2724_MONOMER

142. MNXR63797_i, EC 2.3.1.41
   H(+) + a myristoyl-[acp] + malonyl-CoA <=> CoA + CO(2) + a 3-oxo-palmitoyl-[acp]  (intracellular)
   Genes: MetaCyc_GH7Q_1691_MONOMER or MetaCyc_GH7Q_1805_MONOMER or MetaCyc_GH7Q_2724_MONOMER

143. MNXR64034_i, EC 2.3.1.41
   a cis-delta11-C30:1-[acp] + a malonyl-[acp] <=> a cis-delta13-3-oxo-C32:1-[acp] + CO(2) + holo-[acyl-carrier protein]  (intracellular)
   Genes: MetaCyc_GH7Q_1805_MONOMER or MetaCyc_GH7Q_2724_MONOMER

144. MNXR64039_i, EC 1.1.1.100
   H(+) + a cis-delta13-3-oxo-C32:1-[acp] + NADPH <=> a cis-delta13-3-hydroxyC32:1-[acp] + NADP(+)  (intracellular)
   Genes: MetaCyc_GH7Q_2722_MONOMER or MetaCyc_GH7Q_3667_MONOMER

145. MNXR64073_i, EC 1.1.1.100
   H(+) + a cis,cis-delta9,27-3-oxo-C46:2-[acp] + NADPH <=> a cis,cis-delta9,27-3-hydroxyC46:2-[acp] + NADP(+)  (intracellular)
   Genes: MetaCyc_GH7Q_2722_MONOMER or MetaCyc_GH7Q_3667_MONOMER

146. MNXR64065_i, EC 1.1.1.100
   H(+) + a cis,cis-delta15,27-3-oxo-C46:2-[acp] + NADPH <=> a cis,cis-delta15,27-3-hydroxyC46:2-[acp] + NADP(+)  (intracellular)
   Genes: MetaCyc_GH7Q_2722_MONOMER or MetaCyc_GH7Q_3667_MONOMER

147. MNXR64059_i, EC 1.1.1.100
   H(+) + a cis,cis-delta19,37-3-oxo-C56:2-[acp] + NADPH <=> a cis,cis-delta19,37-3-hydroxy-C56:2-[acp] + NADP(+)  (intracellular)
   Genes: MetaCyc_GH7Q_2722_MONOMER or MetaCyc_GH7Q_3667_MONOMER

148. MNXR64051_i, EC 1.1.1.100
   H(+) + a cis-delta15-3-oxo-C34:1-[acp] + NADPH <=> a cis-delta15-3-hydroxyC34:1-[acp] + NADP(+)  (intracellular)
   Genes: MetaCyc_GH7Q_2722_MONOMER or MetaCyc_GH7Q_3667_MONOMER

149. MNXR63636_i, EC 1.2.1.76
   H(+) + NADPH + succinyl-CoA <=> CoA + 4-oxobutanoate + NADP(+)  (intracellular)
   Genes: MetaCyc_GH7Q_4063_MONOMER

150. MNXR23888_i, EC 1.1.1.100
   H(+) + a 3-oxo-petroslinoyl-[acp] + NADPH <=> a (R)-3-hydroxypetroselinoyl-[acp] + NADP(+)  (intracellular)
   Genes: MetaCyc_GH7Q_2722_MONOMER or MetaCyc_GH7Q_3667_MONOMER

151. MNXR19616_i, EC 1.1.1.100
   H(+) + NADPH + a 3-oxoacyl-[acp] <=> NADP(+) + a (3R)-3-hydroxyacyl-[acyl-carrier protein]  (intracellular)
   Genes: MetaCyc_GH7Q_2722_MONOMER or MetaCyc_GH7Q_3667_MONOMER

152. MNXR19611_i, EC 4.2.1.59
   H2O + a trans-2-enoyl-[acyl-carrier protein] <=> a (3R)-3-hydroxyacyl-[acyl-carrier protein]  (intracellular)

153. MNXR21506_i, EC 1.1.1.100
   H(+) + a 3-oxo-glutaryl-[acp] methyl ester + NADPH <=> a 3R-hydroxyglutaryl-[acp] methyl ester + NADP(+)  (intracellular)

154. MNXR21507_i, EC 4.2.1.59
   a 3R-hydroxyglutaryl-[acp] methyl ester <=> an enoylglutaryl-[acp] methyl ester + H2O  (intracellular)

155. MNXR62989_i, EC 1.1.1.100
   H(+) + NADPH + 3-oxo-docosapentaenoyl-CoA <=> NADP(+) + 3-hydroxy-docosapentaenoyl-CoA  (intracellular)
   Genes: MetaCyc_GH7Q_2722_MONOMER or MetaCyc_GH7Q_3667_MONOMER

156. MNXR61940_i, EC 2.3.1.94
   12 H(+) + 6 NADPH + propanoyl-CoA + 6 (S)-methylmalonyl-CoA <=> 7 CoA + 6 CO(2) + H2O + 6-deoxyerythronolide B + 6 NADP(+)  (intracellular)
   Genes: MetaCyc_GH7Q_3320_MONOMER

157. MNXR22425_i, EC 1.14.13.-
   H2O + NADP(+) + erythronolide B <=> H(+) + 6-deoxyerythronolide B + dioxygen + NADPH  (intracellular)

158. 2-oxoglutarate:oxygen oxidoreductase (decarboxylating, ethylene-forming), EC 1.13.12.19
   2 H(+) + 2-oxoglutarate + dioxygen <=> 3 CO(2) + H2O + ethene  (intracellular)

159. MNXR62620_i
   2 CO(2) + methanethiol + ethene <=> 4-methylthio-2-oxobutanoate + hydroxyl  (intracellular)

160. MNXR62621_i
   H(+) + Fe(2+) + hydrogen peroxide <=> Fe(3+) + H2O + hydroxyl  (intracellular)

161. MNXR62372_i
   H(+) + 8-oxo-dGTP <=> dGTP(3-) + hydroxyl  (intracellular)

162. MNXR62371_i
   H(+) + 8-oxo-GTP <=> GTP + hydroxyl  (intracellular)

163. MNXR24366_i
   H2O + dGTP(3-) + an oxidized flavodoxin <=> a reduced flavodoxin + GTP  (intracellular)

164. MNXR24365_i
   H2O + dATP + an oxidized flavodoxin <=> ATP + a reduced flavodoxin  (intracellular)

165. RXN-13837
   7-oxoheptanoyl-[acyl-carrier-protein]: + an oxidized flavodoxin + H2O <=> a pimelyl-[acp] + a reduced flavodoxin + H(+)  (intracellular)

166. RXN-13834
   acyl-[acyl-carrier protein] + 2 a reduced flavodoxin + 3 dioxygen <=> a pimelyl-[acp] + an n-alkanal + 2 an oxidized flavodoxin + 3 H2O + H(+)  (intracellular)

167. MNXR37414_i, EC 2.3.1.47
   H(+) + a pimelyl-[acp] + L-alanine zwitterion <=> 8-amino-7-oxononanoic acid zwitterion + CO(2) + holo-[acyl-carrier protein]  (intracellular)
   Genes: MetaCyc_GH7Q_2873_MONOMER

168. MNXR64047_i, EC 2.3.1.41
   a cis-delta13-C32:1-[acp] + a malonyl-[acp] <=> a cis-delta15-3-oxo-C34:1-[acp] + CO(2) + holo-[acyl-carrier protein]  (intracellular)
   Genes: MetaCyc_GH7Q_1805_MONOMER or MetaCyc_GH7Q_2724_MONOMER

169. MNXR64038_i, EC 2.3.1.41
   a cis-docos-3-enoyl-[acp] + a malonyl-[acp] <=> a cis-delta5-3-oxo-C24:1-[acp] + CO(2) + holo-[acyl-carrier protein]  (intracellular)
   Genes: MetaCyc_GH7Q_1805_MONOMER or MetaCyc_GH7Q_2724_MONOMER

170. MNXR37884_i, EC 2.3.1.41
   CO(2) + a 3-oxo-myristoyl-[acp] + holo-[acyl-carrier protein] <=> a dodecanoyl-[acp] + a malonyl-[acp]  (intracellular)

171. MNXR37881_i, EC 2.3.1.41
   CO(2) + a 3-oxo-octanoyl-[acp] + holo-[acyl-carrier protein] <=> a malonyl-[acp] + a hexanoyl-[acp]  (intracellular)

172. MNXR24531_i, EC 2.3.1.41
   CoA + CO(2) + a 3-oxo-behenoyl-[acp] <=> icosanoyl-CoA(4-) + a malonyl-[acp]  (intracellular)
   Genes: MetaCyc_GH7Q_319_MONOMER or MetaCyc_GH7Q_322_MONOMER or MetaCyc_GH7Q_1553_MONOMER or MetaCyc_GH7Q_1691_MONOMER or MetaCyc_GH7Q_2720_MONOMER or MetaCyc_GH7Q_1805_MONOMER or MetaCyc_GH7Q_2724_MONOMER

173. MNXR61508_i, EC 2.3.1.41
   CO(2) + a 3-oxoacyl-[acp] + holo-[acyl-carrier protein] <=> a malonyl-[acp] + acyl-[acyl-carrier protein]  (intracellular)
   Genes: MetaCyc_GH7Q_1691_MONOMER or MetaCyc_GH7Q_1805_MONOMER or MetaCyc_GH7Q_2724_MONOMER

174. MNXR37790_i
   a 3-oxo-petroslinoyl-[acp] + CO(2) + holo-[acyl-carrier protein] <=> a Δ4-hexadecenoyl-[acp] + a malonyl-[acp]  (intracellular)

175. MNXR47463_i, EC 2.3.1.41
   CO(2) + an acetoacetyl-[acp] + holo-[acyl-carrier protein] <=> acetyl-[acyl-carrier protein] + a malonyl-[acp]  (intracellular)
   Genes: MetaCyc_GH7Q_319_MONOMER or MetaCyc_GH7Q_322_MONOMER or MetaCyc_GH7Q_1553_MONOMER or MetaCyc_GH7Q_1691_MONOMER or MetaCyc_GH7Q_2720_MONOMER

176. MNXR37883_i, EC 2.3.1.41
   CO(2) + a 3-oxo-dodecanoyl-[acp] + holo-[acyl-carrier protein] <=> a decanoyl-[acp] + a malonyl-[acp]  (intracellular)
   Genes: MetaCyc_GH7Q_1691_MONOMER

177. MNXR23951_i, EC 1.3.1.9
   H(+) + NADH(2-) + a trans-Δ2-decenoyl-[acp] <=> a decanoyl-[acp] + NAD(+)  (intracellular)

178. MNXR63795_i, EC 2.3.1.41
   H(+) + a decanoyl-[acp] + malonyl-CoA <=> CoA + CO(2) + a 3-oxo-dodecanoyl-[acp]  (intracellular)
   Genes: MetaCyc_GH7Q_1691_MONOMER or MetaCyc_GH7Q_1805_MONOMER or MetaCyc_GH7Q_2724_MONOMER

179. MNXR3068_i, EC 1.1.1.286, 1.1.1.41
   D-threo-isocitrate(3-) + NAD(+) <=> NADH(2-) + CO(2) + 2-oxoglutarate  (intracellular)
   Genes: MetaCyc_GH7Q_3436_MONOMER

180. MNXR9564_i, EC 1.14.11.34
   H(+) + N(omega)-hydroxyarginine + CO(2) + succinate(2-) <=> 2-oxoglutarate + dioxygen + L-argininium(1+)  (intracellular)

181. MNXR61480_i, EC 1.2.7.3
   CO(2) + 2 reduced ferredoxin + succinyl-CoA <=> CoA + 2 oxidized ferredoxin + 2-oxoglutarate  (intracellular)
   Genes: MetaCyc_GH7Q_1094_MONOMER

182. MNXR62712_i, EC 2.6.1.-
   H(+) + 2-oxoglutarate + an aminated amine donor <=> L-glutamate + a deaminated amine donor  (intracellular)

183. MNXR37110_i, EC 6.3.2.17
   ATP + an N10-formyl-tetrahydrofolate + L-glutamate <=> ADP + an N10-formyl-tetrahydrofolate + phosphate  (intracellular)

184. MNXR22734_i, EC 6.3.4.3
   ADP + an N10-formyl-tetrahydrofolate + phosphate <=> a tetrahydrofolate-glutamate + ATP + formate  (intracellular)
   Genes: MetaCyc_GH7Q_634_MONOMER

185. Formyl-L-methionyl peptide amidohydrolase, EC 3.5.1.88
   H2O + formyl-L-methionyl peptide <=> H(+) + formate + methionyl peptide  (intracellular)
   Genes: MetaCyc_GH7Q_35_MONOMER or MetaCyc_GH7Q_2070_MONOMER

186. GTP 7,8-8,9-dihydrolase, EC 3.5.4.16
   H2O + GTP <=> H(+) + formate + 7,8-dihydroneopterin 3'-triphosphate(4-)  (intracellular)
   Genes: MetaCyc_GH7Q_389_MONOMER

187. glycinamide ribonucleotide transformylase, EC 2.1.2.-
   H(+) + N(2)-formyl-N(1)-(5-phospho-D-ribosyl)glycinamide(2-) + ADP + phosphate <=> ATP + formate + N(1)-(5-phospho-D-ribosyl)glycinamide(1-)  (intracellular)
   Genes: MetaCyc_GH7Q_1897_MONOMER

188. MNXR22038_i
   H(+) + a reduced hydrogenase 3 + CO(2) <=> an oxidized hydrogenase 3 + formate  (intracellular)
   Genes: MetaCyc_GH7Q_863_MONOMER or MetaCyc_GH7Q_4578_MONOMER

189. MNXR62576_i
   2 H(+) + a reduced hydrogenase 3 <=> an oxidized hydrogenase 3 + H2  (intracellular)

190. MNXR61451_i, EC 1.12.5.1
   H2 + a menaquinone <=> a menaquinol  (intracellular)
   Genes: MetaCyc_GH7Q_1971_MONOMER

191. MNXR52032_i, EC 1.8.5.3
   H2O + dimethyl sulfide + a menaquinone <=> a menaquinol + dimethyl sulfoxide  (intracellular)
   Genes: MetaCyc_GH7Q_233_MONOMER or MetaCyc_GH7Q_367_MONOMER

192. MNXR62553_i, EC 1.7.5.2
   H2O + dinitrogen oxide + a menaquinone <=> 2 nitric oxide + a menaquinol  (intracellular)
   Genes: MetaCyc_GH7Q_4187_MONOMER

193. MNXR63898_i, EC 1.12.99.6
   2 H(+) + H2 + a menaquinone <=> 2 H(+) + a menaquinol  (intracellular)
   Genes: MetaCyc_GH7Q_1970_MONOMER

194. MNXR52426_i, EC 1.7.5.1
   2 H(+) + nitrite + H2O + a menaquinone <=> 2 H(+) + nitrate + a menaquinol  (intracellular)
   Genes: MetaCyc_GH7Q_2016_MONOMER or MetaCyc_GH7Q_2897_MONOMER or MetaCyc_GH7Q_3476_MONOMER

195. MNXR52452_i, EC 1.1.5.4
   a menaquinol + oxaloacetate <=> a menaquinone + (S)-malate  (intracellular)

196. MNXR63934_i, EC 1.3.5.3
   protoporphyrinogen(2-) + 3 a menaquinone <=> 3 a menaquinol + Protoporphyrin  (intracellular)
   Genes: MetaCyc_GH7Q_29_MONOMER

197. MNXR52112_i, EC 1.3.5.4
   succinate(2-) + a menaquinone <=> a menaquinol + fumarate(2-)  (intracellular)
   Genes: MetaCyc_GH7Q_895_MONOMER or MetaCyc_GH7Q_4251_MONOMER

198. succinate:acceptor oxidoreductase, EC 1.3.99.1
   AH2 + fumarate(2-) <=> succinate(2-) + an oxidized electron acceptor  (intracellular)
   Genes: Ssed_0694 or Ssed_2815 or Ssed_2816 or Ssed_2817 or Ssed_2818 or Ssed_3877 or Ssed_4113 or Ssed_4114 or Ssed_4115 or Ssed_4116 or MetaCyc_GH7Q_2915_MONOMER or MetaCyc_GH7Q_2916_MONOMER or MetaCyc_GH7Q_4251_MONOMER or MetaCyc_GH7Q_2914_MONOMER or MetaCyc_GH7Q_4011_MONOMER or MetaCyc_GH7Q_4248_MONOMER or MetaCyc_GH7Q_4249_MONOMER

199. D-amino-acid:(acceptor) oxidoreductase (deaminating), EC 1.4.99.1
   H2O + a D-amino acid + an oxidized electron acceptor <=> H(+) + NH4(+) + AH2 + a 2-oxocarboxylate  (intracellular)
   Genes: MetaCyc_GH7Q_3678_MONOMER

200. MNXR63485_i, EC 1.97.1.3
   AH2 + poly(sulfide) macromolecule <=> poly(sulfide) macromolecule + hydrogen sulfide + an oxidized electron acceptor  (intracellular)
   Genes: MetaCyc_GH7Q_246_MONOMER or MetaCyc_GH7Q_509_MONOMER or MetaCyc_GH7Q_520_MONOMER or MetaCyc_GH7Q_3694_MONOMER or MetaCyc_GH7Q_4180_MONOMER

201. MNXR37787_i
   H(+) + poly(sulfide) macromolecule <=> elemental sulfur + hydrogen sulfide  (intracellular)

202. MNXR24790_i
   elemental sulfur + glutathione <=> S-sulfanylglutathionate(1-)  (intracellular)

203. MNXR23095_i
   glutathione + intracellular S0 <=> S-sulfanylglutathionate(1-)  (intracellular)

204. MNXR37333_i
   2 H(+) + 2 S-sulfanylglutathionate(1-) <=> bisorganyltrisulfane + hydrogen sulfide  (intracellular)

205. MNXR37478_i
   a DsrC protein with an intramolecular disulfide bond + hydrogen sulfide <=> [DsrC] persulfide  (intracellular)

206. MNXR21810_i
   a DsrEFH complex + [DsrC] persulfide <=> [DsrEFH complex] persulfide + a DsrC sulfur carrier protein  (intracellular)

207. MNXR37480_i
   a DsrEFH complex + a perthiol <=> [DsrEFH complex] persulfide + holo-[acyl-carrier protein]  (intracellular)

208. MNXR37931_i
   a cis-Δ3-decenoyl-[acp] + a malonyl-[acp] <=> a 3-oxo-cis-Δ5-dodecenoyl-[acp] + CO(2) + holo-[acyl-carrier protein]  (intracellular)
   Genes: MetaCyc_GH7Q_319_MONOMER or MetaCyc_GH7Q_322_MONOMER or MetaCyc_GH7Q_1553_MONOMER or MetaCyc_GH7Q_2720_MONOMER

209. MNXR64018_i, EC 2.3.1.41
   a cis-delta19-C38:1-[acp] + a malonyl-[acp] <=> a cis-delta21-3-oxo-C40:1-[acp] + CO(2) + holo-[acyl-carrier protein]  (intracellular)
   Genes: MetaCyc_GH7Q_1691_MONOMER

210. RXN3O-1803
   a palmitoyl-[acp] + a malonyl-[acp] <=> a 3-oxo-stearoyl-[acp] + CO(2) + holo-[acyl-carrier protein]  (intracellular)
   Genes: MetaCyc_GH7Q_1691_MONOMER

211. MNXR37880_i, EC 2.3.1.41
   CO(2) + a 3-oxo-hexanoyl-[acp] + holo-[acyl-carrier protein] <=> a butyryl-[acp] + a malonyl-[acp]  (intracellular)
   Genes: MetaCyc_GH7Q_1691_MONOMER

212. MNXR23948_i, EC 1.3.1.9
   H(+) + NADH(2-) + a crotonyl-[acp] <=> a butyryl-[acp] + NAD(+)  (intracellular)

213. MNXR63792_i, EC 2.3.1.41
   H(+) + a butyryl-[acp] + malonyl-CoA <=> CoA + CO(2) + a 3-oxo-hexanoyl-[acp]  (intracellular)
   Genes: MetaCyc_GH7Q_1691_MONOMER or MetaCyc_GH7Q_1805_MONOMER or MetaCyc_GH7Q_2724_MONOMER

214. MNXR63793_i, EC 2.3.1.41
   H(+) + a hexanoyl-[acp] + malonyl-CoA <=> CoA + CO(2) + a 3-oxo-octanoyl-[acp]  (intracellular)
   Genes: MetaCyc_GH7Q_1691_MONOMER or MetaCyc_GH7Q_1805_MONOMER or MetaCyc_GH7Q_2724_MONOMER

215. MNXR63796_i, EC 2.3.1.41
   H(+) + a dodecanoyl-[acp] + malonyl-CoA <=> CoA + CO(2) + a 3-oxo-myristoyl-[acp]  (intracellular)
   Genes: MetaCyc_GH7Q_1691_MONOMER or MetaCyc_GH7Q_1805_MONOMER or MetaCyc_GH7Q_2724_MONOMER

216. MNXR19386_i, EC 2.3.1.180
   CoA + CO(2) + an acetoacetyl-[acp] <=> acetyl-CoA(4-) + a malonyl-[acp]  (intracellular)
   Genes: MetaCyc_GH7Q_319_MONOMER or MetaCyc_GH7Q_322_MONOMER or MetaCyc_GH7Q_1553_MONOMER or MetaCyc_GH7Q_2720_MONOMER

217. MNXR64033_i, EC 2.3.1.41
   a cis-delta7-C26:1-[acp] + a malonyl-[acp] <=> a cis-delta9-3-oxo-C28:1-[acp] + CO(2) + holo-[acyl-carrier protein]  (intracellular)
   Genes: MetaCyc_GH7Q_1691_MONOMER

218. MNXR37201_i, EC 2.3.1.-
   holo-[acyl-carrier protein] + Kdo2-lipid A(6-) <=> (KDO)2-(lauroyl)-lipid IVA + a myristoyl-[acp]  (intracellular)
   Genes: MetaCyc_GH7Q_2693_MONOMER

219. MNXR23953_i, EC 1.3.1.9
   H(+) + NADH(2-) + a trans tetradec-2-enoyl-[acp] <=> a myristoyl-[acp] + NAD(+)  (intracellular)

220. MNXR37202_i, EC 2.3.1.-
   (KDO)2-(palmitoleoyl-myristoyl)-lipid A + holo-[acyl-carrier protein] <=> a myristoyl-[acp] + (KDO)2-(palmitoleoyl)-lipid IVA  (intracellular)
   Genes: MetaCyc_GH7Q_2693_MONOMER

221. MNXR23952_i, EC 1.3.1.9
   H(+) + NADH(2-) + a trans dodec-2-enoyl-[acp] <=> a dodecanoyl-[acp] + NAD(+)  (intracellular)

222. MNXR23949_i, EC 1.3.1.9
   H(+) + NADH(2-) + a trans hex-2-enoyl-[acp] <=> a hexanoyl-[acp] + NAD(+)  (intracellular)

223. MNXR61938_i, EC 6.5.1.2
   DNA + NAD(+) + (deoxynucleotides)(m) <=> AMP + beta-nicotinamide D-ribonucleotide + (deoxynucleotides)(m)  (intracellular)
   Genes: MetaCyc_GH7Q_1785_MONOMER

224. MNXR22552_i, EC 1.1.1.-
   NADH(2-) + CO(2) + D-ribulose 5-phosphate(2-) <=> 6-phosphonatooxy-D-gluconate + NAD(+)  (intracellular)

225. MNXR22345_i, EC 1.1.1.35
   H(+) + NADH(2-) + 3-[(3aS,4S,5R,7aS)-5-hydroxy-7a-methyl-1-oxo-octahydro-1H-inden-4-yl]-3-oxopropanoyl-CoA <=> NAD(+) + 3-[(3aS,4S,5R,7aS)-5-hydroxy-7a-methyl-1-oxo-octahydro-1H-inden-4-yl]-3-hydroxypropanoyl-CoA  (intracellular)

226. MNXR22344_i, EC 4.2.1.-
   H2O + (2E)-3-[(3aS,4S,5R,7aS)-5-hydroxy-7a-methyl-1-oxo-octahydro-1H-inden-4-yl]prop-2-enoyl-CoA <=> 3-[(3aS,4S,5R,7aS)-5-hydroxy-7a-methyl-1-oxo-octahydro-1H-inden-4-yl]-3-hydroxypropanoyl-CoA  (intracellular)

227. MNXR62675_i, EC 1.2.1.-
   H(+) + NADH(2-) + propanoyl-CoA <=> CoA + NAD(+) + propanal  (intracellular)

228. MNXR22908_i, EC 1.1.1.1
   H(+) + NADH(2-) + 2-methylbutanal <=> 2-methylbutan-1-ol + NAD(+)  (intracellular)
   Genes: MetaCyc_GH7Q_274_MONOMER or MetaCyc_GH7Q_1643_MONOMER or MetaCyc_GH7Q_2438_MONOMER or MetaCyc_GH7Q_2676_MONOMER or MetaCyc_GH7Q_2831_MONOMER or MetaCyc_GH7Q_4158_MONOMER or MetaCyc_GH7Q_4366_MONOMER or MetaCyc_GH7Q_2628_MONOMER

229. MNXR64148_i, EC 1.2.1.-
   H2O + fatty aldehyde + NAD(+) <=> 2 H(+) + NADH(2-) + a straight chain 2,3,4-saturated fatty acid  (intracellular)
   Genes: MetaCyc_GH7Q_2629_MONOMER

230. MNXR64149_i, EC 6.2.1.-
   diphosphate(3-) + AMP + a straight chain 2,3,4-saturated fatty acyl CoA <=> CoA + ATP + a straight chain 2,3,4-saturated fatty acid  (intracellular)
   Genes: MetaCyc_GH7Q_1714_MONOMER or MetaCyc_GH7Q_2621_MONOMER

231. MNXR21032_i, EC 1.1.1.1
   H(+) + NADH(2-) + (5-hydroxyindol-3-yl)acetaldehyde <=> NAD(+) + 5-hydroxytryptophol  (intracellular)
   Genes: MetaCyc_GH7Q_274_MONOMER or MetaCyc_GH7Q_1643_MONOMER or MetaCyc_GH7Q_2438_MONOMER or MetaCyc_GH7Q_2676_MONOMER or MetaCyc_GH7Q_2831_MONOMER or MetaCyc_GH7Q_4158_MONOMER or MetaCyc_GH7Q_4366_MONOMER or MetaCyc_GH7Q_2628_MONOMER

232. MNXR63220_i, EC 1.2.1.3
   H2O + fatty aldehyde + NAD(+) <=> H(+) + NADH(2-) + fatty acid anion  (intracellular)
   Genes: MetaCyc_GH7Q_2629_MONOMER

233. Carboxylic-ester hydrolase, EC 3.1.1.1
   H(+) + fatty acid anion + a primary alcohol <=> carboxylic ester + H2O  (intracellular)
   Genes: MetaCyc_GH7Q_179_MONOMER or MetaCyc_GH7Q_2768_MONOMER or MetaCyc_GH7Q_4365_MONOMER

234. aldehyde:ferredoxin oxidoreductase, EC 1.2.7.5
   3 H(+) + 2 reduced ferredoxin + fatty acid anion <=> 2 oxidized ferredoxin + H2O + aldehyde  (intracellular)
   Genes: MetaCyc_GH7Q_2666_MONOMER

235. aldehyde:NADP+ oxidoreductase, EC 1.2.1.4, 1.2.1.5
   H2O + aldehyde + NADP(+) <=> 2 H(+) + NADPH + fatty acid anion  (intracellular)
   Genes: MetaCyc_GH7Q_272_MONOMER or MetaCyc_GH7Q_1070_MONOMER or MetaCyc_GH7Q_1807_MONOMER

236. N-Acyl-L-aspartate amidohydrolase, EC 3.5.1.15
   H2O + N-acyl-L-aspartic acid <=> L-aspartate(1-) + fatty acid anion  (intracellular)
   Genes: MetaCyc_GH7Q_843_MONOMER

237. 1,2-Diacyl-sn-glycerol acylhydrolase, EC 3.1.1.-, 3.1.1.3
   H2O + 1,2-diacyl-sn-glycerol <=> H(+) + 2-acylglycerol + fatty acid anion  (intracellular)

238. MNXR63184_i
   2-acylglycerol <=> a monoacylglycerol  (intracellular)

239. Acyl phosphate phosphohydrolase, EC 3.6.1.7
   H(+) + fatty acid anion + phosphate <=> acyl monophosphate + H2O  (intracellular)
   Genes: MetaCyc_GH7Q_2933_MONOMER

240. MNXR20784_i, EC 6.3.4.5
   H(+) + canavaninosuccinate + diphosphate(3-) + AMP <=> O-ureidohomoserine + ATP + L-aspartate(1-)  (intracellular)
   Genes: MetaCyc_GH7Q_4413_MONOMER

241. MNXR23556_i, EC 2.1.3.-
   carbamoyl phosphate(2-) + L-canaline <=> O-ureidohomoserine + phosphate  (intracellular)
   Genes: MetaCyc_GH7Q_4414_MONOMER

242. MNXR36924_i, EC 3.4.13.21
   an L-amino acid + L-aspartate(1-) <=> a dipetide with aspartate at N-terminal + H2O  (intracellular)
   Genes: MetaCyc_GH7Q_2869_MONOMER

243. primary_alcohol:NADP+ oxidoreductase, EC 1.1.1.2, 1.1.1.71
   H(+) + aldehyde + NADPH <=> NADP(+) + a primary alcohol  (intracellular)
   Genes: MetaCyc_GH7Q_274_MONOMER or MetaCyc_GH7Q_1643_MONOMER or MetaCyc_GH7Q_2438_MONOMER or MetaCyc_GH7Q_2676_MONOMER or MetaCyc_GH7Q_2831_MONOMER or MetaCyc_GH7Q_4158_MONOMER or MetaCyc_GH7Q_4366_MONOMER

244. phosphate-monoester phosphohydrolase, EC 3.1.3.1, 3.1.3.2
   a primary alcohol + phosphate <=> phosphate monoester (0) + H2O  (intracellular)
   Genes: MetaCyc_GH7Q_935_MONOMER or MetaCyc_GH7Q_1131_MONOMER or MetaCyc_GH7Q_1280_MONOMER or MetaCyc_GH7Q_3151_MONOMER or MetaCyc_GH7Q_3235_MONOMER or MetaCyc_GH7Q_2399_MONOMER

245. MNXR62107_i, EC 1.8.1.-
   H2O + NAD(+) + a primary alcohol <=> H(+) + NADH(2-) + alkyl hydroperoxide  (intracellular)
   Genes: MetaCyc_GH7Q_854_MONOMER or MetaCyc_GH7Q_1901_MONOMER

246. MNXR63926_i, EC 1.11.1.15
   thioredoxin + alkyl hydroperoxide <=> thioredoxin disulfide + H2O + a primary alcohol  (intracellular)
   Genes: MetaCyc_GH7Q_3725_MONOMER

247. Glycerophosphodiester glycerophosphohydrolase, EC 3.1.4.46
   H2O + glycerol 1-phosphodiester <=> H(+) + sn-glycerol 3-phosphate(2-) + a primary alcohol  (intracellular)
   Genes: MetaCyc_GH7Q_806_MONOMER

248. alcohol:azurin oxidoreductase, EC 1.1.9.1
   a primary alcohol + an oxidized azurin <=> aldehyde + a reduced azurin  (intracellular)
   Genes: MetaCyc_GH7Q_274_MONOMER or MetaCyc_GH7Q_1643_MONOMER or MetaCyc_GH7Q_2438_MONOMER or MetaCyc_GH7Q_2676_MONOMER or MetaCyc_GH7Q_2831_MONOMER or MetaCyc_GH7Q_4158_MONOMER or MetaCyc_GH7Q_4366_MONOMER

249. MNXR37386_i, EC 1.1.2.7
   2 an oxidized cytochrome cL + a primary alcohol <=> 2 a reduced cytochrome cL + aldehyde  (intracellular)
   Genes: MetaCyc_GH7Q_274_MONOMER or MetaCyc_GH7Q_1643_MONOMER or MetaCyc_GH7Q_2438_MONOMER or MetaCyc_GH7Q_2676_MONOMER or MetaCyc_GH7Q_2831_MONOMER or MetaCyc_GH7Q_4158_MONOMER or MetaCyc_GH7Q_4366_MONOMER

250. MNXR37387_i, EC 1.1.2.8
   a primary alcohol + 2 an oxidized cytochrome c550 <=> aldehyde + 2 a reduced cytochrome c550  (intracellular)
   Genes: MetaCyc_GH7Q_274_MONOMER or MetaCyc_GH7Q_1643_MONOMER or MetaCyc_GH7Q_2438_MONOMER or MetaCyc_GH7Q_2676_MONOMER or MetaCyc_GH7Q_2831_MONOMER or MetaCyc_GH7Q_4158_MONOMER or MetaCyc_GH7Q_4366_MONOMER

251. MNXR61450_i, EC 1.11.1.15
   [protein]-disulfide + H2O + a primary alcohol <=> alkyl hydroperoxide + 2 peptidyl-cysteine  (intracellular)
   Genes: MetaCyc_GH7Q_3725_MONOMER

252. MNXR61487_i, EC 2.1.1.63
   a DNA containing 6-O-methylguanine + peptidyl-cysteine <=> DNA (without 6-O-methylguanine) + a protein-S-methyl-L-cysteine  (intracellular)
   Genes: MetaCyc_GH7Q_3412_MONOMER or MetaCyc_GH7Q_2415_MONOMER or MetaCyc_GH7Q_3001_MONOMER or MetaCyc_GH7Q_3488_MONOMER

253. MNXR63889_i
   H(+) + ADP + 3-(3-sn-phosphatidyl)-sn-glycerol 1-phosphate <=> ATP + sn-glycerol 3-phosphate(2-)  (intracellular)
   Genes: MetaCyc_GH7Q_2154_MONOMER

254. MNXR63856_i
   sn-glycerol 1-phosphate(2-) + a diacylglycerol prolipoprotein <=> a prolipoprotein + sn-glycerol 3-phosphate(2-)  (intracellular)
   Genes: MetaCyc_GH7Q_4060_MONOMER

255. MNXR61799_i, EC 3.4.23.36
   a prolipoprotein + H2O <=> a cleaved lipoprotein signal peptide + lipoprotein  (intracellular)
   Genes: MetaCyc_GH7Q_1221_MONOMER

256. RXN-13805
   hexadecanedioyl-CoA: C37H60N7O19P3S + sn-glycerol 3-phosphate(2-) <=> CoA + 1-C16:0-DCA-2-LPA: C19H35O9P  (intracellular)
   Genes: MetaCyc_GH7Q_2725_MONOMER

257. O3-acetyl-L-serine:thiosulfate 2-amino-2-carboxyethyltransferase (reducing, L-cysteine-forming), EC 2.5.1.47, 2.5.1.49, 4.2.99.8
   H(+) + thioredoxin + trioxidosulfanidosulfate(1-) + O-acetyl-L-serine zwitterion <=> thioredoxin disulfide + acetate + L-cysteine zwitterion + HSO(3)(-)  (intracellular)
   Genes: Ssed_0676 or Ssed_1721 or Ssed_2050 or Ssed_3283

258. citrate oxaloacetate-lyase (forming acetate from the pro-S carboxymethyl group of citrate), EC 4.1.3.6
   citrate <=> acetate + oxaloacetate  (intracellular)
   Genes: Ssed_2819

259. O-acetyl-L-homoserine:methanethiol 3-amino-3-carboxypropyltransferase, EC 2.5.1.49, 4.2.99.10
   H(+) + acetate + L-methionine zwitterion <=> methanethiol + O-acetyl-L-homoserine zwitterion  (intracellular)
   Genes: MetaCyc_GH7Q_3401_MONOMER

260. RXN-14007
   1-methylthio-xylulose 5-phosphate: C6H11O7PS + 2 H(+) <=> 1-deoxy-D-xylulose 5-phosphate(2-) + methanethiol  (intracellular)

261. R07464
   4-methyl-5-(2-phosphonatooxyethyl)thiazole(2-) <=> C15815 + 1-deoxy-D-xylulose 5-phosphate(2-) + L-tyrosine zwitterion  (intracellular)
   Genes: Ssed_2017 or Ssed_2018

262. R07465
   2-iminoacetate + C15815 + L-tyrosine zwitterion <=> 4-methyl-5-(2-phosphonatooxyethyl)thiazole(2-)  (intracellular)
   Genes: Ssed_2017

263. R07462, EC 2.7.7.73
   C15814 <=> C15815  (intracellular)
   Genes: Ssed_2015

264. MNXR24802_i, EC 2.8.1.10
   2-iminoacetate + 1-deoxy-D-xylulose 5-phosphate(2-) + a thiocarboxy-adenylated-[ThiS-Protein] <=> a ThiS sulfur-carrier protein + 2 H2O + (R,Z)- 2-(2-carboxy-4-methylthiazol-5(2H)-ylidene)ethyl phosphate  (intracellular)

265. MNXR24017_i, EC 2.7.7.73
   diphosphate(3-) + a carboxy-adenylated-[ThiS sulfur-carrier protein] <=> a ThiS sulfur-carrier protein + ATP  (intracellular)

266. MNXR62641_i, EC 2.5.1.3
   2 H(+) + 2-Methyl-4-amino-5-hydroxymethylpyrimidine diphosphate + (R,Z)- 2-(2-carboxy-4-methylthiazol-5(2H)-ylidene)ethyl phosphate <=> diphosphate(3-) + CO(2) + thiamine(1+) monophosphate(2-)  (intracellular)
   Genes: MetaCyc_GH7Q_2078_MONOMER

267. MNXR11510_i, EC 6.3.4.6
   2 H(+) + urea-1-carboxylate + ADP + phosphate <=> urea + CO(2) + H2O + ATP  (intracellular)
   Genes: MetaCyc_GH7Q_11_MONOMER

268. R03758, EC 1.1.1.103
   2 H(+) + L-2-amino-3-oxobutanoate <=> ammonioacetone + CO(2)  (intracellular)

269. MNXR36778_i, EC 2.3.1.179
   a 3-oxo-cis-vaccenoyl-[acp] + CO(2) + holo-[acyl-carrier protein] <=> a palmitoleoyl-[acp] + a malonyl-[acp]  (intracellular)

270. MNXR62388_i, EC 2.3.1.180
   a 3-oxo-glutaryl-[acp] methyl ester + CoA + CO(2) <=> a malonyl-[acp] + malonyl-CoA methyl ester  (intracellular)

271. MNXR62389_i, EC 2.1.1.197
   S-adenosyl-L-homocysteine + malonyl-CoA methyl ester <=> S-adenosyl-L-methionine + malonyl-CoA  (intracellular)

272. MNXR63875_i, EC 6.4.1.2
   a biotinylated [BCCP dimer] + malonyl-CoA <=> a carboxylated-biotinylated [BCCP dimer] + acetyl-CoA(4-)  (intracellular)
   Genes: MetaCyc_GH7Q_4224_MONOMER

273. MNXR1304_i, EC 2.3.1.7
   (R)-carnitine + acetyl-CoA(4-) <=> O-acetylcarnitine + CoA  (intracellular)
   Genes: MetaCyc_GH7Q_1821_MONOMER